One subsystem of Rectum.out.p_ctg.gfa.seq.fa.len.circular.fa.058 (ParkinsonLab/ChickenGIT_modeling), a genome-scale metabolic model of an organism or community that the file does not name: 19 reactions and 4 genes.

- NAD + Ethanol <=> H+ + NADH + Acetaldehyde in the cytosol. Ethanol:NAD+ oxidoreductase (EC 1.1.1.1), encoded by Rectum_out_p_ctg_gfa_seq_fa_len_circular_1407801_1405201. KEGG R00754; MetaNetX MNXR95725.
- NAD + CoA + Acetaldehyde <=> H+ + NADH + Acetyl-CoA in the cytosol. acetaldehyde:NAD+ oxidoreductase (CoA-acetylating) (EC 1.2.1.10), encoded by Rectum_out_p_ctg_gfa_seq_fa_len_circular_1407756_1405198. KEGG R00228; MetaNetX MNXR95210.
- NAD + Glycerol <=> H+ + NADH + D-Glyceraldehyde in the cytosol. Glycerol:NAD+ oxidoreductase (EC 1.1.1.1), encoded by Rectum_out_p_ctg_gfa_seq_fa_len_circular_1407801_1405201 or Rectum_out_p_ctg_gfa_seq_fa_len_circular_931177_930437. KEGG R01036; MetaNetX MNXR95709.
- NAD + CoA + Butanal <=> H+ + NADH + Butyryl-CoA in the cytosol. butanal:NAD+ oxidoreductase (CoA-acylating) (EC 1.2.1.57), encoded by Rectum_out_p_ctg_gfa_seq_fa_len_circular_1407801_1405201. KEGG R01172; MetaNetX MNXR96320.
- NAD + Retinol <=> H+ + NADH + Retinal in the cytosol. Retinol:NAD+ oxidoreductase (EC 1.1.1.1), encoded by Rectum_out_p_ctg_gfa_seq_fa_len_circular_1407801_1405201. KEGG R02124; MetaNetX MNXR103439.
- H+ + NADH + Propanal <=> NAD + Optal in the cytosol. Propane-1,3-diol:NAD+ 1-oxidoreductase (EC 1.1.1.1), encoded by Rectum_out_p_ctg_gfa_seq_fa_len_circular_1407801_1405201 or Rectum_out_p_ctg_gfa_seq_fa_len_circular_597588_598745. KEGG R02377; MetaNetX MNXR95727.
- NAD + 2-phenylethanol <=> H+ + NADH + alpha-Tolualdehyde in the cytosol. Phenylethylalcohol:NAD+ oxidoreductase (EC 1.1.1.1), encoded by Rectum_out_p_ctg_gfa_seq_fa_len_circular_1407801_1405201. KEGG R02611; MetaNetX MNXR95722.
- NAD + Tyrosol <=> H+ + NADH + 4-Hydroxyphenylacetaldehyde in the cytosol. 4-Hydroxyphenylethanol:NAD+ oxidoreductase (EC 1.1.1.1), encoded by Rectum_out_p_ctg_gfa_seq_fa_len_circular_1407801_1405201. KEGG R04304; MetaNetX MNXR108795.
- NAD + 5beta-Cholestane-3alpha,7alpha,26-triol <=> H+ + NADH + 3alpha,7alpha-Dihydroxy-5beta-cholestan-26-al in the cytosol. rxn03282 (EC 1.1.1.1), encoded by Rectum_out_p_ctg_gfa_seq_fa_len_circular_1407801_1405201. KEGG R04805; MetaNetX MNXR109129.
- NAD + 3,4-Dihydroxyphenylethyleneglycol <=> H+ + NADH + 3,4-Dihydroxymandelaldehyde in the cytosol. 3,4-Dihydroxyphenylethyleneglycol:NAD+ oxidoreductase (EC 1.1.1.1), encoded by Rectum_out_p_ctg_gfa_seq_fa_len_circular_1407801_1405201. KEGG R04880; MetaNetX MNXR94833.
- NAD + Isoamyl alcohol <=> H+ + NADH + 3-Methylbutanal in the cytosol. 3-Methylbutanol:NAD(P) oxidoreductase (EC 1.1.1.1), encoded by Rectum_out_p_ctg_gfa_seq_fa_len_circular_1407801_1405201. MetaNetX MNXR95720.
- NAD + 1-Naphthalenemethanol <=> H+ + NADH + 1-Naphthaldehyde in the cytosol. 1-hydroxymethylnaphthalene:NAD+ oxidoreductase (EC 1.1.1.1), encoded by Rectum_out_p_ctg_gfa_seq_fa_len_circular_1407801_1405201. KEGG R06917; MetaNetX MNXR110642.
- NAD + (2-Naphthyl)methanol <=> H+ + NADH + 2-Naphthaldehyde in the cytosol. (2-naphthyl)methanol:NAD+ oxidoreductase (EC 1.1.1.1), encoded by Rectum_out_p_ctg_gfa_seq_fa_len_circular_1407801_1405201. KEGG R06927; MetaNetX MNXR110652.
- H+ + NADH + Chloral hydrate => H2O + NAD + Trichloroethanol in the cytosol. Trichloroethanol:NAD+ oxidoreductase (EC 1.1.1.1), encoded by Rectum_out_p_ctg_gfa_seq_fa_len_circular_1407801_1405201. KEGG R07105; MetaNetX MNXR110813.
- H+ + NADH + Aldophosphamide <=> NAD + Alcophosphamide in the cytosol. alcophosphamide:NAD+ oxidoreductase (EC 1.1.1.1), encoded by Rectum_out_p_ctg_gfa_seq_fa_len_circular_1407801_1405201. KEGG R08281; MetaNetX MNXR111836.
- NAD + 2-Phenyl-1,3-propanediol monocarbamate <=> H+ + NADH + 3-Carbamoyl-2-phenylpropionaldehyde in the cytosol. 2-phenyl-1,3-propanediol monocarbamate:NAD+ oxidoreductase (EC 1.1.1.1), encoded by Rectum_out_p_ctg_gfa_seq_fa_len_circular_1407801_1405201. KEGG R08306; MetaNetX MNXR111858.
- NAD + 4-Hydroxy-5-phenyltetrahydro-1,3-oxazin-2-one <=> H+ + NADH + 5-Phenyl-1,3-oxazinane-2,4-dione in the cytosol. 4-hydroxy-5-phenyltetrahydro-1,3-oxazin-2-one:NAD+ oxidoreductase (EC 1.1.1.1), encoded by Rectum_out_p_ctg_gfa_seq_fa_len_circular_1407801_1405201. KEGG R08310; MetaNetX MNXR111862.
- NAD + trans-3-Chloro-2-propene-1-ol <=> H+ + NADH + 3-Chloroallyl aldehyde in the cytosol. trans-3-Chloro-2-propene-1-ol:NAD+ oxidoreductase (EC 1.1.1.1), encoded by Rectum_out_p_ctg_gfa_seq_fa_len_circular_1407801_1405201. KEGG R05233; MetaNetX MNXR109409.
- NAD + cis-3-Chloro-2-propene-1-ol <=> H+ + NADH + cis-3-Chloroallyl aldehyde in the cytosol. cis-3-Chloro-2-propene-1-ol:NAD+ oxidoreductase (EC 1.1.1.1), encoded by Rectum_out_p_ctg_gfa_seq_fa_len_circular_1407801_1405201. KEGG R05234; MetaNetX MNXR109410.

Subsystem: ethanol degradation I